S. cerevisiae genome-scale model (bheavner/yeast_models): Quinone biosynthesis
Organism: Saccharomyces cerevisiae
14 reactions.

1. Anthranilate synthase component 1, EC 4.1.3.27
   chorismate → 4-hydroxybenzoate + pyruvate  (cytoplasm)

2. Geranylgeranyl transferase type-2 subunit beta, EC 2.5.1.60
   4-hydroxybenzoate + all-trans-nonaprenyl diphosphate → 3-nonaprenyl-4-hydroxybenzoate + diphosphate  (cytoplasm)

3. Phenylacrylic acid decarboxylase, EC 4.1.1.-
   3-nonaprenyl-4-hydroxybenzoate → 2-nonaprenylphenol + CO2  (cytoplasm)

4. 2-octaprenylphenol hydroxylase, EC 1.13.14.-
   2-nonaprenylphenol + oxygen → 2-nonaprenyl-6-hydroxyphenol  (cytoplasm)

5. Hexaprenyl pyrophosphate synthetase, mitochondrial, EC 2.5.1.-
   4-hydroxybenzoate + all-trans-nonaprenyl diphosphate → 3-nonaprenyl-4-hydroxybenzoate + diphosphate  (cytoplasm)

6. Para-hydroxybenzoate--polyprenyltransferase, mitochondrial, EC 2.5.1.-
   4-hydroxybenzoate + all-trans-nonaprenyl diphosphate → 3-nonaprenyl-4-hydroxybenzoate + diphosphate  (cytoplasm)

7. Protoheme IX farnesyltransferase, mitochondrial, EC 2.5.1.-
   4-hydroxybenzoate + all-trans-nonaprenyl diphosphate → 3-nonaprenyl-4-hydroxybenzoate + diphosphate  (cytoplasm)

8. Protein farnesyltransferase subunit beta, EC 2.5.1.58
   4-hydroxybenzoate + all-trans-nonaprenyl diphosphate → 3-nonaprenyl-4-hydroxybenzoate + diphosphate  (cytoplasm)

9. Dehydrodolichyl diphosphate synthetase, EC 2.5.1.-
   4-hydroxybenzoate + all-trans-nonaprenyl diphosphate → 3-nonaprenyl-4-hydroxybenzoate + diphosphate  (cytoplasm)

10. Cis-prenyltransferase, EC 2.5.1.-
   4-hydroxybenzoate + all-trans-nonaprenyl diphosphate → 3-nonaprenyl-4-hydroxybenzoate + diphosphate  (cytoplasm)

11. 2-octaprenyl-6-methoxyphenol hydroxylase, EC 1.14.13.-
   2-nonaprenyl-6-methoxyphenol + oxygen → 2-nonaprenyl-6-methoxy-1,4-benzoquinone  (mitochondrion)

12. Ubiquinone biosynthesis methyltransferase COQ5, mitochondrial, EC 2.1.1.-
   2-nonaprenyl-6-methoxy-1,4-benzoquinone + S-adenosyl-L-methionine → 2-nonaprenyl-3-methyl-6-methoxy-1,4-benzoquinone + S-adenosyl-L-homocysteine  (mitochondrion)

13. Ubiquinone biosynthesis monooxygenase COQ6, EC 1.14.13.-
   2-nonaprenyl-3-methyl-6-methoxy-1,4-benzoquinone + oxygen → 3-demethylubiquinone-9  (mitochondrion)

14. Hexaprenyldihydroxybenzoate methyltransferase, mitochondrial, EC 2.1.1.114
   3-demethylubiquinone-9 + S-adenosyl-L-methionine → S-adenosyl-L-homocysteine + ubiquinols  (mitochondrion)